Thiamine metabolism in Roseiflexus sp. (strain RS-1)
Subsystem of Path2Models BMID000000140693, a genome-scale metabolic model of Roseiflexus sp. (strain RS-1). It holds 11 reactions and 11 genes.
The model assigns no subsystems; reactions are grouped by the KEGG pathway of their KEGG reaction, so a group may be only a fragment of its pathway. Arrows are two-way because the pipeline did not curate directions.

reaction | equation | compartment | EC | gene rule | PMID
ATP:thiamine-diphosphate phosphotransferase | Thiamin triphosphate + ADP <=> ATP + Thiamine diphosphate | intracellular | 2.7.4.15, 2.7.6.2 | RoseRS_3933 | -
ATP:thiamine diphosphotransferase | H(+) + AMP + Thiamine diphosphate <=> ATP + Thiamine | intracellular | 2.7.6.2 | RoseRS_3933 | -
Thiamin hydrolase | H2O + Thiamine <=> H(+) + 4-amino-5-hydroxymethyl-2-methylpyrimidine + 5-(2-hydroxyethyl)-4-methylthiazole | intracellular | 3.5.99.2 | RoseRS_1028 | -
ATP:4-amino-5-hydroxymethyl-2-methylpyrimidine 5-phosphotransferase | H(+) + ADP + 4-amino-2-methyl-5-phosphonatomethylpyrimidine(2-) <=> ATP + 4-amino-5-hydroxymethyl-2-methylpyrimidine | intracellular | 2.7.1.49 | RoseRS_1921 or MetaCyc_GH5Z_1949_MONOMER | -
ATP:4-methyl-5-(2-hydroxyethyl)-thiazole 2-phosphotransferase | H(+) + ADP + 4-methyl-5-(2-phosphonatooxyethyl)thiazole(2-) <=> ATP + 5-(2-hydroxyethyl)-4-methylthiazole | intracellular | 2.7.1.50 | RoseRS_1926 or MetaCyc_GH5Z_1954_MONOMER | -
Thiamin-triphosphate phosphohydrolase | Thiamin triphosphate + H2O <=> H(+) + Thiamine diphosphate + phosphate | intracellular | 3.6.1.28 | RoseRS_3933 | -
ATP:thiamin-phosphate phosphotransferase | ATP + thiamine(1+) monophosphate(2-) <=> ADP + Thiamine diphosphate | intracellular | 2.7.4.16 | MetaCyc_GH5Z_988_MONOMER | -
L-cysteine:[ThiI] sulfurtransferase | L-cysteine zwitterion + [Enzyme]-cysteine <=> L-alanine zwitterion + [Enzyme]-S-sulfanylcysteine | intracellular | 2.8.1.7 | RoseRS_0168 or RoseRS_0710 | -
ATP:4-amino-2-methyl-5-phosphomethylpyrimidine phosphotransferase | 2-Methyl-4-amino-5-hydroxymethylpyrimidine diphosphate + ADP <=> ATP + 4-amino-2-methyl-5-phosphonatomethylpyrimidine(2-) | intracellular | 2.7.4.7 | RoseRS_1921 or MetaCyc_GH5Z_1949_MONOMER | -
2-methyl-4-amino-5-hydroxymethylpyrimidine-diphosphate:4-methyl-5-(2-phosphoethyl)-thiazole 2-methyl-4-aminopyridine-5-methenyltransferase | H(+) + 2-Methyl-4-amino-5-hydroxymethylpyrimidine diphosphate + 4-methyl-5-(2-phosphonatooxyethyl)thiazole(2-) <=> diphosphate(3-) + thiamine(1+) monophosphate(2-) | intracellular | 2.5.1.3 | RoseRS_1927 or MetaCyc_GH5Z_1955_MONOMER | -
1-Deoxy-D-xylulose-5-phosphate pyruvate-lyase (carboxylating) | H(+) + pyruvate + D-glyceraldehyde 3-phosphate <=> CO(2) + 1-deoxy-D-xylulose 5-phosphate(2-) | intracellular | 2.2.1.7 | - | -

Genes: RoseRS_3933, RoseRS_1028, RoseRS_0168, RoseRS_0710, RoseRS_1926, MetaCyc_GH5Z_1954_MONOMER, RoseRS_1921, MetaCyc_GH5Z_1949_MONOMER, RoseRS_1927, MetaCyc_GH5Z_1955_MONOMER, MetaCyc_GH5Z_988_MONOMER